Result_M_acetivorans_iMB745 (ankueken/SCC): Pyruvate metabolism
Organism: Methanosarcina acetivorans C2A
8 reactions and 5 genes.
The model file names no subsystems; reactions are grouped by the subsystem or pathway that their identifiers have in BiGG, VMH, KEGG or MetaCyc, so a group may be only a fragment of its pathway.

1. Methyglyoxylate synthase 2 (from g3p)
   Glyceraldehyde 3-phosphate => Methylglyoxal + Phosphate  (cytosol)
   Genes: tpiA [MA4607]

2. Pyruvate decarboxylase, EC 4.1.1.1
   H+ + Pyruvate => Acetaldehyde + CO2  (cytosol)
   Genes: MA_RS03115 [MA0594]

3. Alcohol dehydrogenase (ethanol), EC 1.1.1.1, 1.1.1.71
   Acetaldehyde + H+ + NADH => Ethanol + NAD+  (cytosol)
   Genes: MA_RS13700 [MA2630]

4. Alcohol dehydrogenase (ethanol), EC 1.1.1.1, 1.1.1.71
   Ethanol + NAD+ => Acetaldehyde + H+ + NADH  (cytosol)
   Genes: MA_RS13700 [MA2630]

5. Acetate kinase, EC 2.7.2.1, 2.7.2.15
   Acetate + ATP C10H12N5O13P3 => Acetyl phosphate + ADP C10H12N5O10P2  (cytosol)
   Genes: MA_RS18805 [MA3606]

6. Acetate kinase, EC 2.7.2.1, 2.7.2.15
   Acetyl phosphate + ADP C10H12N5O10P2 => Acetate + ATP C10H12N5O13P3  (cytosol)
   Genes: MA_RS18805 [MA3606]

7. Phosphotransacetylase, EC 2.3.1.8
   Acetyl phosphate + CoA => Acetyl-CoA + Phosphate  (cytosol)
   Genes: pta [MA3607]

8. Phosphotransacetylase, EC 2.3.1.8
   Acetyl-CoA + Phosphate => Acetyl phosphate + CoA  (cytosol)
   Genes: pta [MA3607]